One subsystem of AGORA2 Salmonella enterica subsp enterica serovar Enteritidis str 607307 6, a genome-scale metabolic model of Salmonella enterica subsp enterica serovar Enteritidis str 607307 6, version 2.01: 23 reactions and 17 genes.

reaction | equation | compartment | EC | gene rule | PMID
Carbamoyl-Phosphate Synthase (Glutamine-Hydrolysing) | 2 ATP + L-glutamine + H2O + Bicarbonate => 2 ADP + Carbamoyl phosphate + L-glutamate + 2 H+ + phosphate | cytosol | 6.3.5.5 | 891413.3.358_1.peg or 891413.3.359_4.peg | -
aspartate carbamoyltransferase | L-aspartate + Carbamoyl phosphate => N-Carbamoyl-L-aspartate + H+ + phosphate | cytosol | 2.1.3.2 | 891413.3.2999_5.peg | -
Dihydroorotase | (S)-dihydroorotate + H2O <=> N-Carbamoyl-L-aspartate + H+ | cytosol | 3.5.2.3 | 891413.3.2807_6.peg | -
CTP Synthase (Glutamine) | ATP + L-glutamine + H2O + UTP => ADP + CTP + L-glutamate + 2 H+ + phosphate | cytosol | 6.3.4.2 | 891413.3.4643_19.peg | -
dihydoorotic acid dehydrogenase (quinone8) | (S)-dihydroorotate + Ubiquinone-8 => Orotate + Ubiquinol-8 | cytosol | 1.3.5.2 | 891413.3.3823_12.peg | -
Orotidine-5-phosphate pyrophosphate phosphoribosyltransferase | Orotate + 5-Phospho-alpha-D-ribose 1-diphosphate => Orotidine 5-phosphate + Diphosphate | cytosol | 2.4.2.10 | 891413.3.3963_13.peg | -
Orotidine-5-Phosphate Decarboxylase | H+ + Orotidine 5-phosphate => CO2 + UMP | cytosol | 4.1.1.23 | 891413.3.2207_14.peg | -
dihydroorotic acid (menaquinone-8) | (S)-dihydroorotate + Menaquinone 8 => Menaquinol 8 + Orotate | cytosol | 1.3.5.2 | 891413.3.3823_12.peg | -
Uridine Kinase (ATP:Uridine) | ATP + Uridine => ADP + H+ + UMP | cytosol | 2.7.1.213, 2.7.1.48 | SEEE3076_RS28105 | -
cytidine kinase (dCTP:Cytidine) | Cytidine + dCTP => CMP + dCDP + H+ | cytosol | 2.7.1.48 | SEEE3076_RS28105 | -
cytidine kinase (dUTP:Cytidine) | Cytidine + dUTP => CMP + dUDP + H+ | cytosol | 2.7.1.48 | SEEE3076_RS28105 | -
cytidine kinase (dATP:Cytidine) | Cytidine + dATP => CMP + dADP + H+ | cytosol | 2.7.1.48 | SEEE3076_RS28105 | -
cytidine kinase (dGTP:Cytidine) | Cytidine + dGTP => CMP + dGDP + H+ | cytosol | 2.7.1.48 | SEEE3076_RS28105 | -
cytidine kinase (dTTP:Cytidine) | Cytidine + dTTP => CMP + dTDP + H+ | cytosol | 2.7.1.48 | SEEE3076_RS28105 | -
uridine kinase (GTP:Uridine) | GTP + Uridine => GDP + H+ + UMP | cytosol | 2.7.1.48 | SEEE3076_RS28105 | -
uridine kinase (ITP:Uridine) | ITP(3-) + Uridine => H+ + IDP(3-) + UMP | cytosol | 2.7.1.48 | SEEE3076_RS28105 | -
uridine kinase (UTP:Uridine) | Uridine + UTP => H+ + UDP + UMP | cytosol | 2.7.1.48 | SEEE3076_RS28105 | -
uridine kinase (dCTP:Uridine) | dCTP + Uridine => dCDP + H+ + UMP | cytosol | 2.7.1.48 | SEEE3076_RS28105 | -
uridine kinase (dUTP:Uridine) | dUTP + Uridine => dUDP + H+ + UMP | cytosol | 2.7.1.48 | SEEE3076_RS28105 | -
uridine kinase (dATP:Uridine) | dATP + Uridine => dADP + H+ + UMP | cytosol | 2.7.1.48 | SEEE3076_RS28105 | -
uridine kinase (dGTP:Uridine) | dGTP + Uridine => dGDP + H+ + UMP | cytosol | 2.7.1.48 | SEEE3076_RS28105 | -
uridine kinase (dTTP:Uridine) | dTTP + Uridine => dTDP + H+ + UMP | cytosol | 2.7.1.48 | SEEE3076_RS28105 | -
yUMP synthetase | alpha-D-Ribose 5-phosphate + uracil <=> H2O + Pseudouridine 5-phosphate | cytosol | 4.2.1.70 | (SEEE3076_RS44135 and SEEE3076_RS29205) or (SEEE3076_RS37015 and SEEE3076_RS43485 and SEEE3076_RS37270 and SEEE3076_RS28585 and SEEE3076_RS34530 and SEEE3076_RS25820) | -

Genes: 891413.3.2999_5.peg, 891413.3.358_1.peg, 891413.3.359_4.peg, 891413.3.4643_19.peg, 891413.3.3823_12.peg, 891413.3.2807_6.peg, 891413.3.2207_14.peg, 891413.3.3963_13.peg, SEEE3076_RS28105, SEEE3076_RS44135, SEEE3076_RS29205, SEEE3076_RS37015, SEEE3076_RS43485, SEEE3076_RS37270, SEEE3076_RS28585, SEEE3076_RS34530, SEEE3076_RS25820

Subsystem: Pyrimidine synthesis